Fatty acid degradation in Acinetobacter baumannii MDR-TJ
Subsystem of Path2Models BMID000000142513, a genome-scale metabolic model of Acinetobacter baumannii MDR-TJ. It holds 32 reactions and 21 genes.
The model assigns no subsystems; reactions are grouped by the KEGG pathway of their KEGG reaction, so a group may be only a fragment of its pathway. Arrows are two-way because the pipeline did not curate directions.

1. Palmitoyl-CoA:oxygen 2-oxidoreductase, EC 1.3.3.6, 1.3.8.7, 1.3.8.8, 1.3.8.9, 1.3.99.-, 1.3.99.13, 1.3.99.3
   H(+) + palmitoyl-CoA + FAD ⇌ H(+) + FADH2 + (E)-hexadec-2-enoyl-CoA  (intracellular)
   Genes: ABTJ_01184
   KEGG R01279

2. (S)-3-Hydroxyhexadecanoyl-CoA hydro-lyase, EC 4.2.1.17, 4.2.1.74
   H2O + (E)-hexadec-2-enoyl-CoA ⇌ (S)-3-hydroxypalmitoyl-CoA  (intracellular)
   Genes: ABTJ_00604 or ABTJ_02366 or ABTJ_03469 or ABTJ_03704
   KEGG R04738

3. (S)-3-Hydroxyhexadecanoyl-CoA:NAD+ oxidoreductase, EC 1.1.1.211, 1.1.1.35
   H(+) + NADH(2-) + 3-oxopalmitoyl-CoA(4-) ⇌ NAD(+) + (S)-3-hydroxypalmitoyl-CoA  (intracellular)
   Genes: ABTJ_00604 or ABTJ_03469
   KEGG R04737

4. (S)-3-Hydroxybutanoyl-CoA:NAD+ oxidoreductase, EC 1.1.1.157, 1.1.1.211, 1.1.1.35
   H(+) + NADH(2-) + acetoacetyl-CoA(4-) ⇌ (S)-3-hydroxybutanoyl-CoA(4-) + NAD(+)  (intracellular)
   Genes: ABTJ_00604 or ABTJ_03469 or ABTJ_02319 or ABTJ_02364
   KEGG R01975

5. (S)-3-Hydroxybutanoyl-CoA hydro-lyase, EC 4.2.1.-, 4.2.1.116, 4.2.1.17, 4.2.1.55
   H2O + crotonoyl-CoA(4-) ⇌ (S)-3-hydroxybutanoyl-CoA(4-)  (intracellular)
   Genes: ABTJ_00604 or ABTJ_02366 or ABTJ_03469 or ABTJ_03704
   KEGG R03026

6. (S)-3-Hydroxybutanoyl-CoA 3-epimerase, EC 5.1.2.3
   (R)-3-hydroxybutanoyl-CoA(4-) ⇌ (S)-3-hydroxybutanoyl-CoA(4-)  (intracellular)
   Genes: ABTJ_00604 or ABTJ_03469
   KEGG R03276

7. (S)-hydroxyhexanoyl-CoA:NAD+ oxidoreductase, EC 1.1.1.211, 1.1.1.35
   H(+) + NADH(2-) + 3-oxohexanoyl-CoA ⇌ (S)-3-hydroxyhexanoyl-CoA + NAD(+)  (intracellular)
   Genes: ABTJ_00604 or ABTJ_03469
   KEGG R04748

8. (S)-Hydroxyhexanoyl-CoA hydro-lyase, EC 4.2.1.-, 4.2.1.17, 4.2.1.74
   H2O + trans-hex-2-enoyl-CoA ⇌ (S)-3-hydroxyhexanoyl-CoA  (intracellular)
   Genes: ABTJ_00604 or ABTJ_02366 or ABTJ_03469 or ABTJ_03704
   KEGG R04749

9. (S)-hydroxyoctanoyl-CoA:NAD+ oxidoreductase, EC 1.1.1.211, 1.1.1.35
   H(+) + NADH(2-) + 3-oxooctanoyl-CoA ⇌ (S)-3-hydroxyoctanoyl-CoA + NAD(+)  (intracellular)
   Genes: ABTJ_00604 or ABTJ_03469
   KEGG R04745

10. (S)-Hydroxyoctanoyl-CoA hydro-lyase, EC 4.2.1.17, 4.2.1.74
   H2O + trans-oct-2-enoyl-CoA ⇌ (S)-3-hydroxyoctanoyl-CoA  (intracellular)
   Genes: ABTJ_00604 or ABTJ_02366 or ABTJ_03469 or ABTJ_03704
   KEGG R04746

11. (S)-hydroxydecanoyl-CoA:NAD+ oxidoreductase, EC 1.1.1.211, 1.1.1.35
   H(+) + NADH(2-) + 3-oxodecanoyl-CoA ⇌ (S)-3-hydroxydecanoyl-CoA + NAD(+)  (intracellular)
   Genes: ABTJ_00604 or ABTJ_03469
   KEGG R04743

12. (S)-Hydroxydecanoyl-CoA hydro-lyase, EC 4.2.1.17, 4.2.1.74
   H2O + trans-dec-2-enoyl-CoA ⇌ (S)-3-hydroxydecanoyl-CoA  (intracellular)
   Genes: ABTJ_00604 or ABTJ_02366 or ABTJ_03469 or ABTJ_03704
   KEGG R04744

13. rubredoxin:NAD+ oxidoreductase, EC 1.18.1.1, 1.18.1.3, 1.18.1.4
   H(+) + 2 a reduced rubredoxin + NAD(+) ⇌ NADH(2-) + 2 an oxidized rubredoxin  (intracellular)
   Genes: ABTJ_01105 or ABTJ_02817 or ABTJ_02860
   KEGG R02000

14. Alkane,reduced-rubredoxin:oxygen 1-oxidoreductase, EC 1.14.15.3
   A + dioxygen + a reduced rubredoxin ⇌ H2O + an oxidized rubredoxin + a primary alcohol  (intracellular)
   Genes: ABTJ_02041
   KEGG R02281

15. Fatty acid,reduced rubredoxin:oxygen oxidoreductase (omega-hydroxylating), EC 1.14.15.3
   H2O + an oxidized rubredoxin + omega-hydroxy fatty acid ⇌ dioxygen + a reduced rubredoxin + fatty acid anion  (intracellular)
   Genes: ABTJ_02041
   KEGG R01347

16. Fatty acid,reduced-flavoprotein:oxygen oxidoreductase (omega-hydroxylating), EC 1.14.15.3
   H2O + an oxidized flavoprotein + omega-hydroxy fatty acid ⇌ a reduced flavoprotein + dioxygen + fatty acid anion  (intracellular)
   Genes: ABTJ_02041
   KEGG R01348

17. primary_alcohol:NAD+ oxidoreductase, EC 1.1.1.1, 1.1.1.71
   H(+) + NADH(2-) + aldehyde ⇌ NAD(+) + a primary alcohol  (intracellular)
   Genes: ABTJ_00741 or ABTJ_01445 or ABTJ_01898
   KEGG R00623, R07326

18. (S)-3-hydroxydodecanoyl-CoA:NAD+ oxidoreductase, EC 1.1.1.211, 1.1.1.35
   H(+) + NADH(2-) + 3-oxolauroyl-CoA ⇌ (S)-3-hydroxylauroyl-CoA + NAD(+)  (intracellular)
   Genes: ABTJ_00604 or ABTJ_03469
   KEGG R04741

19. (S)-3-Hydroxydodecanoyl-CoA hydro-lyase, EC 4.2.1.17, 4.2.1.74
   H2O + trans-dodec-2-enoyl-CoA(4-) ⇌ (S)-3-hydroxylauroyl-CoA  (intracellular)
   Genes: ABTJ_00604 or ABTJ_02366 or ABTJ_03469 or ABTJ_03704
   KEGG R04170

20. (S)-3-Hydroxytetradecanoyl-CoA:NAD+ oxidoreductase, EC 1.1.1.211, 1.1.1.35
   H(+) + NADH(2-) + 3-oxotetradecanoyl-CoA ⇌ (S)-3-hydroxytetradecanoyl-CoA + NAD(+)  (intracellular)
   Genes: ABTJ_00604 or ABTJ_03469
   KEGG R04739

21. (S)-3-Hydroxytetradecanoyl-CoA hydro-lyase, EC 4.2.1.17, 4.2.1.74
   H2O + trans-tetradec-2-enoyl-CoA ⇌ (S)-3-hydroxytetradecanoyl-CoA  (intracellular)
   Genes: ABTJ_00604 or ABTJ_02366 or ABTJ_03469 or ABTJ_03704
   KEGG R04740

22. Tetradecanoyl-CoA:(acceptor) 2,3-oxidoreductase, EC 1.3.3.6, 1.3.8.7, 1.3.8.8, 1.3.8.9, 1.3.99.-, 1.3.99.13, 1.3.99.3
   H(+) + myristoyl-CoA(4-) + FAD ⇌ H(+) + FADH2 + trans-tetradec-2-enoyl-CoA  (intracellular)
   Genes: ABTJ_01184
   KEGG R03990

23. Lauroyl-CoA:(acceptor) 2,3-oxidoreductase, EC 1.3.3.6, 1.3.8.7, 1.3.8.8, 1.3.99.-, 1.3.99.13, 1.3.99.3
   H(+) + lauroyl-CoA(4-) + FAD ⇌ H(+) + FADH2 + trans-dodec-2-enoyl-CoA(4-)  (intracellular)
   Genes: ABTJ_01184
   KEGG R03857

24. Decanoyl-CoA:(acceptor) 2,3-oxidoreductase, EC 1.3.3.6, 1.3.8.7, 1.3.8.8, 1.3.99.-, 1.3.99.13, 1.3.99.3
   H(+) + FADH2 + trans-dec-2-enoyl-CoA ⇌ H(+) + decanoyl-CoA + FAD  (intracellular)
   Genes: ABTJ_01184
   KEGG R04754

25. Octanoyl-CoA:oxygen 2-oxidoreductase, EC 1.3.3.6, 1.3.8.7, 1.3.8.8, 1.3.99.-, 1.3.99.13, 1.3.99.3
   H(+) + octanoyl-CoA(4-) + FAD ⇌ H(+) + FADH2 + trans-oct-2-enoyl-CoA  (intracellular)
   Genes: ABTJ_01184
   KEGG R03777

26. Hexanoyl-CoA:(acceptor) 2,3-oxidoreductase, EC 1.3.3.6, 1.3.8.1, 1.3.8.7, 1.3.8.8, 1.3.99.-, 1.3.99.13, 1.3.99.2, 1.3.99.3
   H(+) + FADH2 + trans-hex-2-enoyl-CoA ⇌ H(+) + hexanoyl-CoA + FAD  (intracellular)
   Genes: ABTJ_01184
   KEGG R04751

27. Butanoyl-CoA:oxygen 2-oxidoreductase, EC 1.3.3.6, 1.3.8.1, 1.3.8.7, 1.3.99.-, 1.3.99.2, 1.3.99.3
   H(+) + crotonoyl-CoA(4-) + FADH2 ⇌ H(+) + butanoyl-CoA + FAD  (intracellular)
   Genes: ABTJ_01184
   KEGG R01175

28. butanoyl-CoA:acetyl-CoA C-butanoyltransferase, EC 2.3.1.155, 2.3.1.16, 2.3.1.9
   CoA + 3-oxohexanoyl-CoA ⇌ acetyl-CoA(4-) + butanoyl-CoA  (intracellular)
   Genes: ABTJ_00605 or ABTJ_00614 or ABTJ_01487 or ABTJ_01941 or ABTJ_02320
   KEGG R01177

29. Acetyl-CoA:acetyl-CoA C-acetyltransferase, EC 2.3.1.16, 2.3.1.9
   CoA + acetoacetyl-CoA(4-) ⇌ 2 acetyl-CoA(4-)  (intracellular)
   Genes: ABTJ_00605 or ABTJ_00614 or ABTJ_01487 or ABTJ_01941 or ABTJ_02320
   KEGG R00238

30. cis,cis-3,6-Dodecadienoyl-CoA delta3-cis-delta2-trans-isomerase, EC 5.3.3.8
   trans,cis-Lauro-2,6-dienoyl-CoA ⇌ cis,cis-3,6-Dodecadienoyl-CoA  (intracellular)
   Genes: ABTJ_00604 or ABTJ_03469
   KEGG R04756

31. Glutaryl-CoA:(acceptor) 2,3-oxidoreductase (decarboxylating), EC 1.3.8.6, 1.3.99.7
   H(+) + CO(2) + crotonoyl-CoA(4-) + FADH2 ⇌ 2 H(+) + glutaryl-CoA(5-) + FAD  (intracellular)
   Genes: ABTJ_03111
   KEGG R02487

32. Palmitate:CoA ligase (AMP-forming), EC 6.2.1.12, 6.2.1.3
   diphosphate(3-) + AMP + palmitoyl-CoA ⇌ palmitate + CoA + ATP  (intracellular)
   Genes: ABTJ_03608
   KEGG R01280

Genes: ABTJ_01184, ABTJ_00604, ABTJ_03469, ABTJ_02319, ABTJ_02364, ABTJ_02366, ABTJ_03704, ABTJ_00605, ABTJ_00614, ABTJ_01487, ABTJ_01941, ABTJ_02320, ABTJ_02041, ABTJ_01105, ABTJ_02817, ABTJ_02860, ABTJ_00741, ABTJ_01445, ABTJ_01898, ABTJ_03111, ABTJ_03608